Pyruvate metabolism in Cupriavidus metallidurans CH34
Subsystem of KBase model GCF_000196015.1, a genome-scale metabolic model of Cupriavidus metallidurans CH34. It holds 10 reactions and 13 genes.
The model file names no subsystems; reactions are grouped by the subsystem or pathway that their identifiers have in BiGG, VMH, KEGG or MetaCyc, so a group may be only a fragment of its pathway.

- H2O + NAD + L-Lactaldehyde <-> NADH + 2 H+ + L-Lactate in the cytosol. (S)-lactaldehyde:NAD+ oxidoreductase (EC 1.2.1.-, 1.2.1.21, 1.2.1.22), encoded by RMET_RS16080.
- 2 Cytochrome c3+ + L-Lactate <-> Pyruvate + 2 H+ + 2 Cytochrome c2+ in the cytosol. (S)-Lactate:ferricytochrome-c 2-oxidoreductase (EC 1.1.2.3), encoded by RMET_RS04205.
- H2O + ATP + Pyruvate -> Phosphate + AMP + Phosphoenolpyruvate + 3 H+ in the cytosol. ATP:pyruvate,water phosphotransferase (EC 2.7.9.2), encoded by RMET_RS07320.
- Phosphate + Oxaloacetate + H+ <-> H2O + CO2 + Phosphoenolpyruvate in the cytosol. phosphate:oxaloacetate carboxy-lyase (adding phosphate;phosphoenolpyruvate-forming) (EC 4.1.1.31), encoded by RMET_RS13800.
- H2O + Acetylphosphate -> Phosphate + Acetate + H+ in the cytosol. Acetyl phosphate phosphohydrolase (EC 3.6.1.7), encoded by RMET_RS15965.
- H2O + (R)-S-Lactoylglutathione -> GSH + H+ + D-Lactate in the cytosol. (R)-S-Lactoylglutathione hydrolase (EC 3.1.2.6), encoded by RMET_RS11075.
- (R)-S-Lactoylglutathione <-> GSH + 2-Oxopropanal in the cytosol. (R)-S-Lactoylglutathione methylglyoxal-lyase (isomerizing) (EC 4.4.1.5), encoded by RMET_RS02235 and RMET_RS20850 and RMET_RS17070.
- H2O + Acetyl-CoA + Glyoxalate -> CoA + H+ + L-Malate in the cytosol. acetyl-CoA:glyoxylate C-acetyltransferase (thioester-hydrolysing, carboxymethyl-forming) (EC 2.3.3.9, 4.1.3.2), encoded by RMET_RS07005.
- FAD + H+ + L-Malate <-> Oxaloacetate + FADH2 in the cytosol. (S)-Malate:(acceptor) oxidoreductase (EC 1.1.5.4), encoded by RMET_RS22375.
- NADP + L-Malate -> NADPH + CO2 + Pyruvate in the cytosol. (S)-Malate:NADP+ oxidoreductase(oxaloacetate-decarboxylating) (EC 1.1.1.40), encoded by RMET_RS15265 and RMET_RS04425.

Genes: RMET_RS22375, RMET_RS07320, RMET_RS13800, RMET_RS04205, RMET_RS16080, RMET_RS15965, RMET_RS15265, RMET_RS04425, RMET_RS11075, RMET_RS07005, RMET_RS02235, RMET_RS20850, RMET_RS17070